Biosynthesis of secondary metabolites - Beijerinckiaceae bacterium RH AL1 (part 2 of 3)
KEGG pathway bbar01110
Organism: Beijerinckiaceae bacterium RH AL1 (Prokaryotes > Bacteria > Alphaproteobacteria > unclassified Beijerinckiaceae)
Derived from the reference map by orthology, which does not show that the pathway is active here.

## Ubiquinone biosynthesis, prokaryotes, chorismate (+ polyprenyl-PP) => ubiquinol (module M00117, partly present)
(9) 3-Demethylubiquinol <=> Ubiquinol. S-Adenosyl-L-methionine + 3-Demethylubiquinol <=> S-Adenosyl-L-homocysteine + Ubiquinol (R12657, EC 2.1.1.64). Catalysed by 2-polyprenyl-6-hydroxyphenyl methylase / 3-demethylubiquinone-9 3-methyltransferase: ubiG.

## Threonine biosynthesis, aspartate => homoserine => threonine (module M00018, partly present)
(1) L-Aspartate <=> 4-Phospho-L-aspartate. Reaction R00480 (lysC), as in step 1 of module M00527.
(2) 4-Phospho-L-aspartate <=> L-Aspartate 4-semialdehyde. Reaction R02291 (asd), as in step 2 of module M00527.
(3) L-Aspartate 4-semialdehyde <=> L-Homoserine. L-Homoserine + NAD+ <=> L-Aspartate 4-semialdehyde + NADH + H+ (R01773, EC 1.1.1.3). Catalysed by homoserine dehydrogenase: hom (RHAL1_01844). Alternatively: L-Homoserine + NADP+ <=> L-Aspartate 4-semialdehyde + NADPH + H+ (R01775, EC 1.1.1.3). Catalysed by homoserine dehydrogenase: hom.
(4) L-Homoserine <=> O-Phospho-L-homoserine. Reaction R01771. No gene is listed for this step.
(5) O-Phospho-L-homoserine <=> L-Threonine. O-Phospho-L-homoserine + H2O <=> L-Threonine + Orthophosphate (R01466, EC 4.2.3.1). Catalysed by threonine synthase: thrC (RHAL1_01101), RHAL1_03373.

## Ornithine-ammonia cycle (module M00978, partly present)
(1) Ammonia <=> L-Glutamine. ATP + L-Glutamate + Ammonia <=> ADP + Orthophosphate + L-Glutamine (R00253, EC 6.3.1.2). Catalysed by glutamine synthetase: glnII (RHAL1_02039), glnA (RHAL1_02040).
(2) L-Glutamine <=> Carbamoyl phosphate. 2 ATP + L-Glutamine + HCO3- + H2O <=> 2 ADP + Orthophosphate + L-Glutamate + Carbamoyl phosphate (R00575, EC 6.3.5.5). Catalysed by carbamoyl-phosphate synthase large subunit: carB (RHAL1_03962); carbamoyl-phosphate synthase small subunit: carA (RHAL1_03527).
(3) Carbamoyl phosphate <=> L-Citrulline. Carbamoyl phosphate + L-Ornithine <=> Orthophosphate + L-Citrulline (R01398, EC 2.1.3.3). Catalysed by ornithine carbamoyltransferase: argF (RHAL1_03462).
(4) L-Citrulline <=> N-(L-Arginino)succinate. ATP + L-Citrulline + L-Aspartate <=> AMP + Diphosphate + N-(L-Arginino)succinate (R01954, EC 6.3.4.5). Catalysed by argininosuccinate synthase: argG (RHAL1_03277).
(5) N-(L-Arginino)succinate <=> L-Arginine. N-(L-Arginino)succinate <=> Fumarate + L-Arginine (R01086, EC 4.3.2.1). Catalysed by argininosuccinate lyase: argH (RHAL1_04121).
(6) L-Arginine <=> CO2 + Ammonia. Reaction R13308. No gene is listed for this step.

## Trehalose biosynthesis, D-glucose-1P => trehalose (module M00565, partly present)
(1) D-Glucose 1-phosphate <=> ADP-glucose. ATP + D-Glucose 1-phosphate <=> Diphosphate + ADP-glucose (R00948, EC 2.7.7.27). Catalysed by glucose-1-phosphate adenylyltransferase: glgC (RHAL1_02986).
(2) ADP-glucose <=> Amylose. Reaction R02421. No gene is listed for this step.
(3) Amylose <=> Starch (R02110, EC 2.4.1.18). Catalysed by 1,4-alpha-glucan branching enzyme: glgB (RHAL1_02680).
(4) Starch <=> Maltodextrin. Starch + n H2O <=> (n+1) Maltodextrin (R11261, EC 3.2.1.68). Catalysed by isoamylase: glgX_1 (RHAL1_01897), glgX_2 (RHAL1_02685), glgX_3 (RHAL1_03561), iam (RHAL1_03936).
(5) Maltodextrin <=> 1-alpha-D-[(1->4)-alpha-D-Glucosyl](n-1)-alpha-D-glucopyranoside. Reaction R01824. No gene is listed for this step.
(6) 1-alpha-D-[(1->4)-alpha-D-Glucosyl](n-1)-alpha-D-glucopyranoside <=> alpha,alpha-Trehalose. 1-alpha-D-[(1->4)-alpha-D-Glucosyl](n-1)-alpha-D-glucopyranoside + H2O <=> alpha,alpha-Trehalose + Maltodextrin (R11256, EC 3.2.1.141). Catalysed by maltooligosyltrehalose trehalohydrolase: treZ (RHAL1_02684).

## C10-C20 isoprenoid biosynthesis, bacteria (module M00364, partly present)
(1) Dimethylallyl diphosphate + Isopentenyl diphosphate <=> Geranyl diphosphate. Dimethylallyl diphosphate + Isopentenyl diphosphate <=> Diphosphate + Geranyl diphosphate (R01658, EC 2.5.1.1). Catalysed by farnesyl diphosphate synthase: ispA (RHAL1_01019); geranylgeranyl diphosphate synthase, type II: crtE (RHAL1_03017).
(2) Geranyl diphosphate + Isopentenyl diphosphate <=> trans,trans-Farnesyl diphosphate. Geranyl diphosphate + Isopentenyl diphosphate <=> Diphosphate + trans,trans-Farnesyl diphosphate (R02003, EC 2.5.1.10). Catalysed by farnesyl diphosphate synthase: ispA; geranylgeranyl diphosphate synthase, type II: crtE.
(3) trans,trans-Farnesyl diphosphate + Isopentenyl diphosphate <=> Geranylgeranyl diphosphate. trans,trans-Farnesyl diphosphate + Isopentenyl diphosphate <=> Diphosphate + Geranylgeranyl diphosphate (R02061, EC 2.5.1.29). Catalysed by geranylgeranyl diphosphate synthase, type II: crtE.

## Further reactions
3-Oxo-OPC8-CoA <=> OPC6-CoA. OPC6-CoA + Acetyl-CoA <=> CoA + 3-Oxo-OPC8-CoA (R07891, EC 2.3.1.16). Catalysed by acetyl-CoA acyltransferase: paaE_1 (RHAL1_00572), fadA (RHAL1_00576).
3-Oxo-OPC6-CoA <=> OPC4-CoA. OPC4-CoA + Acetyl-CoA <=> CoA + 3-Oxo-OPC6-CoA (R07895, EC 2.3.1.16). Catalysed by acetyl-CoA acyltransferase: paaE_1, fadA.
3-Oxo-OPC4-CoA <=> (+)-7-Isojasmonic acid CoA. (+)-7-Isojasmonic acid CoA + Acetyl-CoA <=> CoA + 3-Oxo-OPC4-CoA (R07899, EC 2.3.1.16). Catalysed by acetyl-CoA acyltransferase: paaE_1, fadA.
Acetyl-CoA <=> Acetoacetyl-CoA. 2 Acetyl-CoA <=> CoA + Acetoacetyl-CoA (R00238, EC 2.3.1.16, 2.3.1.9). Catalysed by acetyl-CoA C-acetyltransferase: RHAL1_00573, atoB (RHAL1_03605); acetyl-CoA acyltransferase: paaE_1, fadA.
(5S,6S)-6-Amino-5-hydroxycyclohexa-1,3-diene-1-carboxylate <=> (1R,6S)-6-Amino-5-oxocyclohex-2-ene-1-carboxylate (R09707, EC 5.3.3.17). Catalysed by trans-2,3-dihydro-3-hydroxyanthranilate isomerase: RHAL1_03145.
1,4-Dihydroxy-2-naphthoyl-CoA <=> 1,4-Dihydroxy-2-naphthoate. 1,4-Dihydroxy-2-naphthoyl-CoA + H2O <=> 1,4-Dihydroxy-2-naphthoate + CoA (R07262, EC 3.1.2.28). Catalysed by 1,4-dihydroxy-2-naphthoyl-CoA hydrolase: RHAL1_00563.
2-Phosphoglycolate <=> Glycolate. 2-Phosphoglycolate + H2O <=> Glycolate + Orthophosphate (R01334, EC 3.1.3.18). Catalysed by phosphoglycolate phosphatase: cbbZ (RHAL1_00956), gph (RHAL1_01768), RHAL1_01899.
Glycolate + Oxygen <=> Glyoxylate + Hydrogen peroxide (R00475, EC 1.1.3.15). Catalysed by glycolate dehydrogenase FAD-linked subunit: glcD (RHAL1_03908); glycolate dehydrogenase FAD-binding subunit: RHAL1_03989.
Hydrogen peroxide <=> Oxygen. 2 Hydrogen peroxide <=> Oxygen + 2 H2O (R00009, EC 1.11.1.6). Catalysed by catalase: RHAL1_02955.
Glyoxylate + L-Glutamate <=> 2-Oxoglutarate + Glycine. Glycine + 2-Oxoglutarate <=> Glyoxylate + L-Glutamate (R00372, EC 2.6.1.44). Catalysed by alanine-glyoxylate transaminase / serine-glyoxylate transaminase / serine-pyruvate transaminase: sgaA (RHAL1_01353).
Glycine <=> L-Serine. 5,10-Methylenetetrahydrofolate + Glycine + H2O <=> Tetrahydrofolate + L-Serine (R00945, EC 2.1.2.1). Catalysed by glycine hydroxymethyltransferase: glyA (RHAL1_01794).
L-Serine + Glyoxylate <=> Hydroxypyruvate + Glycine (R00588, EC 2.6.1.45). Catalysed by alanine-glyoxylate transaminase / serine-glyoxylate transaminase / serine-pyruvate transaminase: sgaA.
Hydroxypyruvate <=> D-Glycerate. D-Glycerate + NAD+ <=> Hydroxypyruvate + NADH + H+ (R01388, EC 1.1.1.26, 1.1.1.29). Catalysed by glyoxylate reductase: gyaR (RHAL1_04177); glycerate dehydrogenase: hprA (RHAL1_03822).
Glycine <=> Ammonia. Glycine + Tetrahydrofolate + NAD+ <=> 5,10-Methylenetetrahydrofolate + Ammonia + CO2 + NADH + H+ (R01221, EC 1.4.1.27). Catalysed by dihydrolipoyl dehydrogenase: lpd (RHAL1_00181), lpdA (RHAL1_02012); glycine cleavage system T protein (aminomethyltransferase): RHAL1_03795, RHAL1_03801.
Demethylmenaquinol <=> Menaquinol. Demethylmenaquinol + S-Adenosyl-L-methionine <=> Menaquinol + S-Adenosyl-L-homocysteine (R09736, EC 2.1.1.163). Catalysed by demethylmenaquinone methyltransferase / 2-methoxy-6-polyprenyl-1,4-benzoquinol methylase: ubiE_2.
D-Fructose 6-phosphate <=> D-Mannose 6-phosphate. D-Mannose 6-phosphate <=> D-Fructose 6-phosphate (R00772, EC 5.3.1.8). Catalysed by mannose-6-phosphate isomerase: RHAL1_00612; mannose-1-phosphate guanylyltransferase / mannose-6-phosphate isomerase: xanB (RHAL1_03758).
D-Mannose 6-phosphate <=> D-Mannose 1-phosphate (R01818, EC 5.4.2.8). Catalysed by phosphomannomutase / phosphoglucomutase: RHAL1_02737.
D-Mannose 1-phosphate <=> GDP-mannose. GTP + D-Mannose 1-phosphate <=> Diphosphate + GDP-mannose (R00885, EC 2.7.7.13). Catalysed by mannose-1-phosphate guanylyltransferase / mannose-6-phosphate isomerase: xanB.
Glycine <=> 5-Aminolevulinate. Succinyl-CoA + Glycine <=> 5-Aminolevulinate + CoA + CO2 (R00830, EC 2.3.1.37). Catalysed by 5-aminolevulinate synthase: hemA (RHAL1_02861).
Anthraniloyl-CoA <=> 2-Methylquinolin-4-ol. Anthraniloyl-CoA + 2 Malonyl-CoA <=> 2-Methylquinolin-4-ol + 3 CO2 + 3 CoA (R12049, EC 2.3.1.-). Catalysed by acyl carrier protein: RHAL1_00238, acpP (RHAL1_02568), RHAL1_03528.
Indoleglycerol phosphate <=> Indole. Indoleglycerol phosphate <=> Indole + D-Glyceraldehyde 3-phosphate (R02340, EC 4.2.1.20). Catalysed by tryptophan synthase alpha chain: trpA; tryptophan synthase beta chain: trpB.
L-Methionine <=> S-Adenosyl-L-methionine. Orthophosphate + Diphosphate + S-Adenosyl-L-methionine <=> ATP + L-Methionine + H2O (R00177, EC 2.5.1.6). Catalysed by S-adenosylmethionine synthetase: metK (RHAL1_01818).
L-Serine <=> O-Acetyl-L-serine. L-Serine + Acetyl-CoA <=> O-Acetyl-L-serine + CoA (R00586, EC 2.3.1.30). Catalysed by serine O-acetyltransferase: cysE (RHAL1_03661).
gamma-Carotene <=> 1'-Hydroxy-gamma-carotene. gamma-Carotene + H2O <=> 1'-Hydroxy-gamma-carotene (R07516, EC 4.2.1.131). Catalysed by carotenoid 1,2-hydratase: RHAL1_03019.
1'-Hydroxy-1',2'-dihydro-beta,psi-caroten-4'-one <=> Thiothece-474. 1'-Hydroxy-1',2'-dihydro-beta,psi-caroten-4'-one + S-Adenosyl-L-methionine <=> Thiothece-474 + S-Adenosyl-L-homocysteine (R12753, EC 2.1.1.210). Catalysed by demethylspheroidene O-methyltransferase: crtF.
Prephenate <=> Phenylpyruvate. Prephenate <=> Phenylpyruvate + H2O + CO2 (R01373, EC 4.2.1.51). Catalysed by prephenate dehydratase: RHAL1_00588.
Phenylpyruvate <=> L-Phenylalanine. L-Phenylalanine + 2-Oxoglutarate <=> Phenylpyruvate + L-Glutamate (R00694, EC 2.6.1.1, 2.6.1.9). Catalysed by aspartate aminotransferase: aatA (RHAL1_00767); histidinol-phosphate aminotransferase: hisC.
L-Arogenate <=> L-Tyrosine. L-Arogenate + NAD+ <=> L-Tyrosine + CO2 + NADH + H+ (R00732, EC 1.3.1.43). Catalysed by cyclohexadieny/prephenate dehydrogenase: tyrC (RHAL1_00440).
L-Arogenate <=> L-Phenylalanine. L-Arogenate <=> L-Phenylalanine + H2O + CO2 (R00691, EC 4.2.1.51). Catalysed by prephenate dehydratase: RHAL1_00588.
L-Glutamate + L-Cysteine => gamma-L-Glutamyl-L-cysteine. ATP + L-Glutamate + L-Cysteine <=> ADP + Orthophosphate + gamma-L-Glutamyl-L-cysteine (R00894, EC 6.3.2.2). Catalysed by glutamate---cysteine ligase: RHAL1_00006.
L-Histidine => Hercynine. L-Histidine + 3 S-Adenosyl-L-methionine + H+ <=> Hercynine + 3 S-Adenosyl-L-homocysteine (R01169, EC 2.1.1.44). Catalysed by L-histidine Nalpha-methyltransferase: egtD (RHAL1_00669).
trans,trans-Farnesyl diphosphate <=> di-trans,poly-cis-Undecaprenyl diphosphate. trans,trans-Farnesyl diphosphate + 8 Isopentenyl diphosphate <=> di-trans,poly-cis-Undecaprenyl diphosphate + 8 Diphosphate (R06447, EC 2.5.1.31). Catalysed by undecaprenyl diphosphate synthase: uppS (RHAL1_01190), ispU (RHAL1_01357).
trans,trans-Farnesyl diphosphate <=> all-trans-Octaprenyl diphosphate. trans,trans-Farnesyl diphosphate + 5 Isopentenyl diphosphate <=> all-trans-Octaprenyl diphosphate + 5 Diphosphate (R09248, EC 2.5.1.90). Catalysed by octaprenyl-diphosphate synthase: ispB (RHAL1_02162).
S-Farnesyl protein <=> Protein C-terminal S-farnesyl-L-cysteine. S-Farnesyl protein + H2O <=> Protein C-terminal S-farnesyl-L-cysteine + Peptide (R09845, EC 3.4.24.84). Catalysed by STE24 endopeptidase: RHAL1_01812.
Acyl-carrier protein + Malonyl-CoA <=> Malonyl-[acyl-carrier protein]. Malonyl-CoA + Acyl-carrier protein <=> CoA + Malonyl-[acyl-carrier protein] (R01626, EC 2.3.1.39). Catalysed by [acyl-carrier-protein] S-malonyltransferase: fabD (RHAL1_02566).
Acetyl-CoA <=> Malonyl-CoA. ATP + Acetyl-CoA + HCO3- <=> ADP + Orthophosphate + Malonyl-CoA (R00742, EC 6.4.1.2). Catalysed by acetyl-CoA carboxylase, biotin carboxylase subunit: accC (RHAL1_02004); acetyl-CoA carboxylase carboxyl transferase subunit alpha: accA (RHAL1_00686); acetyl-CoA carboxylase carboxyl transferase subunit beta: accD (RHAL1_01251); acetyl-CoA carboxylase biotin carboxyl carrier protein: accB (RHAL1_02003).
Acetate <=> Acetyl-CoA. ATP + Acetate + CoA <=> AMP + Diphosphate + Acetyl-CoA (R00235, EC 6.2.1.1). Catalysed by acetyl-CoA synthetase: acs (RHAL1_00114).
Propanoyl-CoA + Acetyl-CoA <=> 2-Methylacetoacetyl-CoA. Propanoyl-CoA + Acetyl-CoA <=> CoA + 2-Methylacetoacetyl-CoA (R00927, EC 2.3.1.16). Catalysed by acetyl-CoA acyltransferase: paaE_1, fadA.
cis-beta-D-Glucosyl-2-hydroxycinnamate <=> cis-2-Hydroxycinnamate. cis-beta-D-Glucosyl-2-hydroxycinnamate + H2O <=> cis-2-Hydroxycinnamate + D-Glucose (R04998, EC 3.2.1.21). Catalysed by beta-glucosidase: RHAL1_01180, RHAL1_01813.
Acetaldehyde <=> Acetate. Acetaldehyde + NADP+ + H2O <=> Acetate + NADPH + H+ (R00711, EC 1.2.1.-). Catalysed by aldehyde dehydrogenase: acoD (RHAL1_00638).
Malonyl-CoA <=> Dodecanoyl-[acyl-carrier protein]. Malonyl-CoA + Acetyl-CoA <=> Dodecanoyl-[acyl-carrier protein] (R11671). Catalysed by 3-oxoacyl-[acyl-carrier protein] reductase: RHAL1_00819, fabG (RHAL1_02567), RHAL1_03110, bdcA (RHAL1_03367); enoyl-[acyl-carrier protein] reductase I: fabI_1 (RHAL1_01623), fabI_2 (RHAL1_03763); [acyl-carrier-protein] S-malonyltransferase: fabD.
L-Aspartate <=> Oxaloacetate. L-Aspartate + 2-Oxoglutarate <=> Oxaloacetate + L-Glutamate (R00355, EC 2.6.1.1). Catalysed by aspartate aminotransferase: aatA.
Oxaloacetate <=> Phosphoenolpyruvate. ATP + Oxaloacetate <=> ADP + Phosphoenolpyruvate + CO2 (R00341, EC 4.1.1.49). Catalysed by phosphoenolpyruvate carboxykinase (ATP): pckA (RHAL1_04014).
Pyruvate <=> Phosphoenolpyruvate. ATP + Pyruvate <=> ADP + Phosphoenolpyruvate (R00200, EC 2.7.1.40). Catalysed by pyruvate kinase: pyk (RHAL1_01390).
Pyruvate <=> Acetyl-CoA. Pyruvate + CoA + NAD+ <=> Acetyl-CoA + CO2 + NADH + H+ (R00209, EC 1.2.1.104). Catalysed by pyruvate dehydrogenase E1 component subunit alpha: pdhA (RHAL1_01996); pyruvate dehydrogenase E1 component subunit beta: pdhB (RHAL1_01995); dihydrolipoyl dehydrogenase: lpd, lpdA; pyruvate dehydrogenase E2 component (dihydrolipoyllysine-residue acetyltransferase): pdhC (RHAL1_01994).
Sinapyl alcohol <=> Syringyl lignin (R03919, EC 1.11.1.21). Catalysed by catalase-peroxidase: katG (RHAL1_03187).
L-Tyrosine <=> 3,4-Dihydroxy-L-phenylalanine. Oxygen + 2 L-Tyrosine <=> 2 3,4-Dihydroxy-L-phenylalanine (R00031, EC 1.10.3.1). Catalysed by polyphenol oxidase: RHAL1_02925.
Dopamine <=> 3,4-Dihydroxyphenylacetaldehyde. Dopamine + H2O + Oxygen <=> 3,4-Dihydroxyphenylacetaldehyde + Ammonia + Hydrogen peroxide (R04300, EC 1.4.3.4). Catalysed by monoamine oxidase: RHAL1_03889.
L-Tyrosine <=> 3-(4-Hydroxyphenyl)pyruvate. L-Tyrosine + 2-Oxoglutarate <=> 3-(4-Hydroxyphenyl)pyruvate + L-Glutamate (R00734, EC 2.6.1.1, 2.6.1.9). Catalysed by aspartate aminotransferase: aatA; histidinol-phosphate aminotransferase: hisC.
Coniferyl alcohol <=> Guaiacyl lignin (R02596, EC 1.11.1.21). Catalysed by catalase-peroxidase: katG.
4-Coumaryl alcohol <=> p-Hydroxyphenyl lignin (R04007, EC 1.11.1.21). Catalysed by catalase-peroxidase: katG.
Geranylgeranyl diphosphate <=> Phytyl diphosphate. Geranylgeranyl diphosphate + 3 H+ + 3 NADPH <=> Phytyl diphosphate + 3 NADP+ (R02063, EC 1.3.1.83). Catalysed by geranylgeranyl diphosphate/geranylgeranyl-bacteriochlorophyllide a reductase: bchP (RHAL1_00139).
all-trans-Neurosporene <=> Chloroxanthin. all-trans-Neurosporene + H2O <=> Chloroxanthin (R07532, EC 4.2.1.131). Catalysed by carotenoid 1,2-hydratase: RHAL1_03019.
Chloroxanthin <=> 3,4-Dihydrospheroidene. Chloroxanthin + S-Adenosyl-L-methionine <=> 3,4-Dihydrospheroidene + S-Adenosyl-L-homocysteine (R07533, EC 2.1.1.210). Catalysed by demethylspheroidene O-methyltransferase: crtF.
Chloroxanthin <=> Demethylspheroidene (R07534, EC 1.3.99.27). Catalysed by 1-hydroxycarotenoid 3,4-desaturase: crtD.
Demethylspheroidene <=> Spheroidene. Demethylspheroidene + S-Adenosyl-L-methionine <=> Spheroidene + S-Adenosyl-L-homocysteine (R07535, EC 2.1.1.210). Catalysed by demethylspheroidene O-methyltransferase: crtF.
Spheroidene <=> Hydroxyspheroidene. Spheroidene + H2O <=> Hydroxyspheroidene (R07536, EC 4.2.1.131). Catalysed by carotenoid 1,2-hydratase: RHAL1_03019.
Spheroidenone <=> Hydroxyspheroidenone. Spheroidenone + H2O <=> Hydroxyspheroidenone (R07539, EC 4.2.1.131). Catalysed by carotenoid 1,2-hydratase: RHAL1_03019.
Dimethylallyl diphosphate <=> tRNA containing 6-isopentenyladenosine. Dimethylallyl diphosphate + tRNA adenine <=> Diphosphate + tRNA containing 6-isopentenyladenosine (R01122, EC 2.5.1.75). Catalysed by tRNA dimethylallyltransferase: miaA (RHAL1_02763).
Dimethylallyl diphosphate <=> 1-Hydroxy-2-methyl-2-butenyl 4-diphosphate. Dimethylallyl diphosphate + 2 Oxidized ferredoxin + H2O <=> 1-Hydroxy-2-methyl-2-butenyl 4-diphosphate + 2 Reduced ferredoxin + 2 H+ (R08210, EC 1.17.7.4). Catalysed by 4-hydroxy-3-methylbut-2-en-1-yl diphosphate reductase: ispH.
2-Oxoglutarate <=> Succinyl-CoA. 2-Oxoglutarate + CoA + NAD+ <=> Succinyl-CoA + CO2 + NADH + H+ (R08549, EC 1.2.1.105). Catalysed by 2-oxoglutarate dehydrogenase E1 component: sucA (RHAL1_00179); dihydrolipoyl dehydrogenase: lpd, lpdA; 2-oxoglutarate dehydrogenase E2 component (dihydrolipoamide succinyltransferase): sucB (RHAL1_00180).
L-Glutamate <=> 2-Oxoglutarate. 2 L-Glutamate + NADP+ <=> L-Glutamine + 2-Oxoglutarate + NADPH + H+ (R00114, EC 1.4.1.13). Catalysed by glutamate synthase (NADPH) large chain: gltB (RHAL1_03553); glutamate synthase (NADPH) small chain: gltD (RHAL1_03552).
L-Glutamate <=> L-Glutamyl 5-phosphate. ATP + L-Glutamate <=> ADP + L-Glutamyl 5-phosphate (R00239, EC 2.7.2.11). Catalysed by glutamate 5-kinase: proB (RHAL1_00045).
L-Glutamate <=> N-Acetyl-L-glutamate. Acetyl-CoA + L-Glutamate <=> CoA + N-Acetyl-L-glutamate (R00259, EC 2.3.1.1). Catalysed by glutamate N-acetyltransferase / amino-acid N-acetyltransferase: argJ (RHAL1_02712).
N-Acetyl-L-glutamate <=> N-Acetyl-L-glutamate 5-phosphate. ATP + N-Acetyl-L-glutamate <=> ADP + N-Acetyl-L-glutamate 5-phosphate (R02649, EC 2.7.2.8). Catalysed by acetylglutamate kinase: argB (RHAL1_00584).
Uroporphyrinogen I <=> Coproporphyrinogen I. Uroporphyrinogen I <=> Coproporphyrinogen I + 4 CO2 (R04972, EC 4.1.1.37). Catalysed by uroporphyrinogen decarboxylase: hemE.
Protoporphyrin <=> Magnesium protoporphyrin. ATP + Protoporphyrin + Magnesium cation + H2O <=> ADP + Orthophosphate + Magnesium protoporphyrin + 2 H+ (R03877, EC 6.6.1.1). Catalysed by magnesium chelatase subunit H: bchH (RHAL1_00141); magnesium chelatase subunit D: RHAL1_03026; magnesium chelatase subunit I: bchI (RHAL1_03570).
Magnesium protoporphyrin <=> Magnesium protoporphyrin monomethyl ester. S-Adenosyl-L-methionine + Magnesium protoporphyrin <=> S-Adenosyl-L-homocysteine + Magnesium protoporphyrin monomethyl ester (R04237, EC 2.1.1.11). Catalysed by magnesium-protoporphyrin O-methyltransferase: bchM (RHAL1_00843).
Magnesium protoporphyrin monomethyl ester <=> 13(1)-Hydroxy-magnesium-protoporphyrin IX 13-monomethyl ester. Magnesium protoporphyrin monomethyl ester + NADPH + H+ + Oxygen <=> 13(1)-Hydroxy-magnesium-protoporphyrin IX 13-monomethyl ester + NADP+ + H2O (R06265, EC 1.14.13.81). Catalysed by magnesium-protoporphyrin IX monomethyl ester (oxidative) cyclase: acsF (RHAL1_00849).
13(1)-Hydroxy-magnesium-protoporphyrin IX 13-monomethyl ester <=> 13(1)-Oxo-magnesium-protoporphyrin IX 13-monomethyl ester. 13(1)-Hydroxy-magnesium-protoporphyrin IX 13-monomethyl ester + NADPH + H+ + Oxygen <=> 13(1)-Oxo-magnesium-protoporphyrin IX 13-monomethyl ester + NADP+ + 2 H2O (R06266, EC 1.14.13.81). Catalysed by magnesium-protoporphyrin IX monomethyl ester (oxidative) cyclase: acsF.
13(1)-Oxo-magnesium-protoporphyrin IX 13-monomethyl ester <=> Divinylprotochlorophyllide. 13(1)-Oxo-magnesium-protoporphyrin IX 13-monomethyl ester + NADPH + H+ + Oxygen <=> Divinylprotochlorophyllide + NADP+ + 2 H2O (R06267, EC 1.14.13.81). Catalysed by magnesium-protoporphyrin IX monomethyl ester (oxidative) cyclase: acsF.
Heme <=> Heme O. Heme + H2O + trans,trans-Farnesyl diphosphate <=> Heme O + Diphosphate (R07411, EC 2.5.1.141). Catalysed by heme o synthase: ctaB (RHAL1_01107).
Heme O <=> Heme A. Heme O + H2O + 2 Acceptor <=> Heme A + 2 Reduced acceptor (R07412, EC 1.17.99.9). Catalysed by heme a synthase: ctaA (RHAL1_01872).
Heme <=> Biliverdin. Heme + 6 Reduced ferredoxin + 3 Oxygen + 6 H+ <=> Biliverdin + Fe2+ + CO + 6 Oxidized ferredoxin + 3 H2O (R11579, EC 1.14.15.20). Catalysed by heme oxygenase (biliverdin-producing, ferredoxin): RHAL1_03005.
Heme <=> Biliverdin-IX-delta. Heme + 3 Reduced acceptor + 3 Oxygen <=> Biliverdin-IX-delta + CO + Fe2+ + 3 Acceptor + 3 H2O (R11816, EC 1.14.99.58). Catalysed by heme oxygenase (biliverdin-IX-beta and delta-forming): RHAL1_00877.
3-Phospho-D-glycerate <=> 3-Phospho-D-glyceroyl phosphate. ATP + 3-Phospho-D-glycerate <=> ADP + 3-Phospho-D-glyceroyl phosphate (R01512, EC 2.7.2.3). Catalysed by phosphoglycerate kinase: pgk (RHAL1_00243).
3-Phospho-D-glycerate <=> 3-Phosphonooxypyruvate. 3-Phospho-D-glycerate + NAD+ <=> 3-Phosphonooxypyruvate + NADH + H+ (R01513, EC 1.1.1.95). Catalysed by D-3-phosphoglycerate dehydrogenase / 2-oxoglutarate reductase: yoaD (RHAL1_00623), serA (RHAL1_00916).
L-Serine <=> Pyruvate. L-Serine <=> Pyruvate + Ammonia (R00220, EC 4.3.1.17, 4.3.1.19). Catalysed by L-serine dehydratase: sdaA (RHAL1_04069); threonine dehydratase: ilvA (RHAL1_02744).
L-Serine <=> O-Phospho-L-serine. O-Phospho-L-serine + H2O <=> L-Serine + Orthophosphate (R00582, EC 3.1.3.3). Catalysed by phosphoserine phosphatase: serB (RHAL1_02762).
O-Phospho-L-serine <=> 3-Phosphonooxypyruvate. O-Phospho-L-serine + 2-Oxoglutarate <=> 3-Phosphonooxypyruvate + L-Glutamate (R04173, EC 2.6.1.52). Catalysed by phosphoserine aminotransferase: serC (RHAL1_03502).
L-Cystathionine <=> L-Homocysteine. L-Cystathionine + H2O <=> L-Homocysteine + Ammonia + Pyruvate (R01286, EC 4.4.1.13). Catalysed by cysteine-S-conjugate beta-lyase: metC (RHAL1_00784).
L-Homocysteine <=> L-Methionine. 5-Methyltetrahydrofolate + L-Homocysteine <=> Tetrahydrofolate + L-Methionine (R00946, EC 2.1.1.13). Catalysed by 5-methyltetrahydrofolate--homocysteine methyltransferase: metH (RHAL1_02629).
2-(2'-Methylthio)ethylmalic acid <=> 3-(2'-Methylthio)ethylmalic acid (R08620, EC 4.2.1.170). Catalysed by 3-isopropylmalate/(R)-2-methylmalate dehydratase large subunit: leuC.
2-Oxo-5-methylthiopentanoic acid <=> Homomethionine. 2-Oxo-5-methylthiopentanoic acid + L-Amino acid <=> Homomethionine + 2-Oxo acid (R08622, EC 2.6.1.-). Catalysed by branched-chain amino acid aminotransferase: RHAL1_00979, RHAL1_03106, ilvE.
D-Glycerate <=> 2-Phospho-D-glycerate. D-Glycerate + ATP <=> 2-Phospho-D-glycerate + ADP (R08572, EC 2.7.1.165). Catalysed by glycerate 2-kinase: ttuD (RHAL1_02870).
2-Phospho-D-glycerate <=> Phosphoenolpyruvate. 2-Phospho-D-glycerate <=> Phosphoenolpyruvate + H2O (R00658, EC 4.2.1.11). Catalysed by enolase 1/2/3: eno (RHAL1_01833).
2-Phospho-D-glycerate <=> 3-Phospho-D-glycerate (R01518, EC 5.4.2.11). Catalysed by 2,3-bisphosphoglycerate-dependent phosphoglycerate mutase: RHAL1_00902, gpmA (RHAL1_02837).
Ammonia <=> L-Glutamine. L-Glutamine + H2O <=> L-Glutamate + Ammonia (R00256, EC 3.5.1.2, 6.3.5.5). Catalysed by glutaminase: glsA (RHAL1_02038); carbamoyl-phosphate synthase large subunit: carB; carbamoyl-phosphate synthase small subunit: carA; phosphoribosylformylglycinamidine synthase subunit PurQ / glutaminase: purQ (RHAL1_02348).
L-Proline <=> (S)-1-Pyrroline-5-carboxylate. L-Proline + NAD+ <=> (S)-1-Pyrroline-5-carboxylate + NADH + H+ (R01248, EC 1.5.1.2). Catalysed by pyrroline-5-carboxylate reductase: proC (RHAL1_00543).
L-Proline <=> (S)-1-Pyrroline-5-carboxylate. L-Proline + NADP+ <=> (S)-1-Pyrroline-5-carboxylate + NADPH + H+ (R01251, EC 1.5.1.2). Catalysed by pyrroline-5-carboxylate reductase: proC.
L-Proline <=> (S)-1-Pyrroline-5-carboxylate. L-Proline + Quinone <=> (S)-1-Pyrroline-5-carboxylate + Hydroquinone (R01253, EC 1.5.5.2). Catalysed by RHH-type transcriptional regulator, proline utilization regulon repressor / proline dehydrogenase / delta 1-pyrroline-5-carboxylate dehydrogenase: RHAL1_03237.
ATP + Glycerol <=> ADP + sn-Glycerol 3-phosphate (R00847, EC 2.7.1.30). Catalysed by glycerol kinase: glpK (RHAL1_03264).
ATP + Glycerone <=> ADP + Glycerone phosphate (R01011, EC 2.7.1.29). Catalysed by glycerone kinase: dhaK (RHAL1_01997).
Phosphatidate <=> CDP-diacylglycerol. CDP-diacylglycerol + H2O <=> CMP + Phosphatidate (R01797, EC 3.6.1.26). Catalysed by CDP-diacylglycerol pyrophosphatase: RHAL1_00890.
CDP-diacylglycerol <=> Phosphatidylserine. CDP-diacylglycerol + L-Serine <=> CMP + Phosphatidylserine (R01800, EC 2.7.8.8). Catalysed by CDP-diacylglycerol---serine O-phosphatidyltransferase: pssA (RHAL1_01518).
Phosphatidylserine <=> Phosphatidylethanolamine. Phosphatidylserine <=> Phosphatidylethanolamine + CO2 (R02055, EC 4.1.1.65). Catalysed by phosphatidylserine decarboxylase: psd (RHAL1_01514).
Phosphatidate <=> CDP-diacylglycerol. CTP + Phosphatidate <=> Diphosphate + CDP-diacylglycerol (R01799, EC 2.7.7.41). Catalysed by phosphatidate cytidylyltransferase: cdsA (RHAL1_01358).
Phosphatidate <=> 1-Acyl-sn-glycerol 3-phosphate. Phosphatidate + CoA <=> 1-Acyl-sn-glycerol 3-phosphate + Acyl-CoA (R02241, EC 2.3.1.51). Catalysed by 1-acyl-sn-glycerol-3-phosphate acyltransferase: RHAL1_02959.
Phosphatidylethanolamine <=> Phosphatidyl-N-methylethanolamine. S-Adenosyl-L-methionine + Phosphatidylethanolamine <=> S-Adenosyl-L-homocysteine + Phosphatidyl-N-methylethanolamine (R02056, EC 2.1.1.17). Catalysed by phosphatidylethanolamine/phosphatidyl-N-methylethanolamine N-methyltransferase: RHAL1_00157, pmtA (RHAL1_02421).
Phosphatidyl-N-methylethanolamine <=> Phosphatidyl-N-dimethylethanolamine. S-Adenosyl-L-methionine + Phosphatidyl-N-methylethanolamine <=> S-Adenosyl-L-homocysteine + Phosphatidyl-N-dimethylethanolamine (R03424, EC 2.1.1.71). Catalysed by phosphatidylethanolamine/phosphatidyl-N-methylethanolamine N-methyltransferase: RHAL1_00157, pmtA.
Phosphatidyl-N-dimethylethanolamine <=> Phosphatidylcholine. S-Adenosyl-L-methionine + Phosphatidyl-N-dimethylethanolamine <=> S-Adenosyl-L-homocysteine + Phosphatidylcholine (R01320, EC 2.1.1.71). Catalysed by phosphatidylethanolamine/phosphatidyl-N-methylethanolamine N-methyltransferase: RHAL1_00157, pmtA.
ADP <=> ATP. ATP + NDP <=> ADP + Nucleoside triphosphate (R00331, EC 2.7.4.6). Catalysed by nucleoside-diphosphate kinase: ndk (RHAL1_02059).
L-Ornithine <=> L-Glutamate 5-semialdehyde. L-Ornithine + 2-Oxoglutarate <=> L-Glutamate 5-semialdehyde + L-Glutamate (R00667, EC 2.6.1.13). Catalysed by ornithine--oxo-acid transaminase: RHAL1_02468.
L-Glutamate 5-semialdehyde <=> L-Glutamyl 5-phosphate. L-Glutamate 5-semialdehyde + Orthophosphate + NADP+ <=> L-Glutamyl 5-phosphate + NADPH + H+ (R03313, EC 1.2.1.41). Catalysed by glutamate-5-semialdehyde dehydrogenase: proA (RHAL1_03554).
N-Acetyl-L-glutamate 5-semialdehyde <=> N-Acetyl-L-glutamate 5-phosphate. N-Acetyl-L-glutamate 5-semialdehyde + Orthophosphate + NADP+ <=> N-Acetyl-L-glutamate 5-phosphate + NADPH + H+ (R03443, EC 1.2.1.38). Catalysed by N-acetyl-gamma-glutamyl-phosphate reductase: argC (RHAL1_01843).
